One subsystem of Generated by homology with MetaCyc database (JunGeng/Microbiota-D3), a genome-scale metabolic model of Streptococcus mutans UA159: 3 reactions and 3 genes.

1. glycerate 2-kinase, EC 2.7.1.165
   ATP + (R)-glycerate => 2-phospho-D-glycerate + ADP + H+  (system)
   Genes: NP_721628.1

2. enolase;phosphoglycerate enolase;phosphopyruvate hydratase, EC 4.2.1.11
   2-phospho-D-glycerate <=> phosphoenolpyruvate + H2O  (system)
   Genes: NP_721624.1

3. pyruvate kinase, EC 2.7.1.40
   ADP + phosphoenolpyruvate + H+ => ATP + pyruvate  (system)
   Genes: NP_721573.1

Subsystem: Entner-Doudoroff pathway II (non-phosphorylative)